One subsystem of ecModel_batch (SysBioChalmers/EnzymeConstrained_humanModels), a genome-scale metabolic model of Homo sapiens: 781 reactions and 29 genes (part 4 of 4).

- 2.0276e-07 prot_Q9H4Y5 [extracellular] + pmet_HMR_2074_REV [endoplasmic reticulum] → 2-hydroxyestrone-4-S-glutathione [endoplasmic reticulum]. (reversible) (No2), encoded by GSTO2.
- 2.0276e-07 prot_P09211 [extracellular] + pmet_HMR_2074_REV [endoplasmic reticulum] → 2-hydroxyestrone-4-S-glutathione [endoplasmic reticulum]. (reversible) (No3), encoded by GSTP1.
- 2.0276e-07 prot_Q99735 [extracellular] + pmet_HMR_2074_REV [endoplasmic reticulum] → 2-hydroxyestrone-4-S-glutathione [endoplasmic reticulum]. (reversible) (No4), encoded by MGST2.
- 2.0276e-07 prot_O43708 [extracellular] + pmet_HMR_2074_REV [endoplasmic reticulum] → 2-hydroxyestrone-4-S-glutathione [endoplasmic reticulum]. (reversible) (No5), encoded by GSTZ1.
- 2.0276e-07 prot_P09488 [extracellular] + pmet_HMR_2074_REV [endoplasmic reticulum] → 2-hydroxyestrone-4-S-glutathione [endoplasmic reticulum]. (reversible) (No6), encoded by GSTM1.
- 2.0276e-07 prot_O14880 [extracellular] + pmet_HMR_2074_REV [endoplasmic reticulum] → 2-hydroxyestrone-4-S-glutathione [endoplasmic reticulum]. (reversible) (No7), encoded by MGST3.
- 2.0276e-07 prot_P78417 [extracellular] + pmet_HMR_2074_REV [endoplasmic reticulum] → 2-hydroxyestrone-4-S-glutathione [endoplasmic reticulum]. (reversible) (No8), encoded by GSTO1.
- 2.0276e-07 prot_Q03013 [extracellular] + pmet_HMR_2074_REV [endoplasmic reticulum] → 2-hydroxyestrone-4-S-glutathione [endoplasmic reticulum]. (reversible) (No9), encoded by GSTM4.
- 2.0276e-07 prot_O15217 [extracellular] + pmet_HMR_2074_REV [endoplasmic reticulum] → 2-hydroxyestrone-4-S-glutathione [endoplasmic reticulum]. (reversible) (No10), encoded by GSTA4.
- 2.0276e-07 prot_Q9Y2Q3 [extracellular] + pmet_HMR_2074_REV [endoplasmic reticulum] → 2-hydroxyestrone-4-S-glutathione [endoplasmic reticulum]. (reversible) (No11), encoded by GSTK1.
- 2.0276e-07 prot_P28161 [extracellular] + pmet_HMR_2074_REV [endoplasmic reticulum] → 2-hydroxyestrone-4-S-glutathione [endoplasmic reticulum]. (reversible) (No12), encoded by GSTM2.
- 2.8935e-08 prot_Q9H4Y5 [extracellular] + pmet_HMR_2070 [endoplasmic reticulum] → estrone-2,3-quinone [endoplasmic reticulum] + GSH [endoplasmic reticulum]. (No2), encoded by GSTO2.
- 2.8935e-08 prot_P09211 [extracellular] + pmet_HMR_2070 [endoplasmic reticulum] → estrone-2,3-quinone [endoplasmic reticulum] + GSH [endoplasmic reticulum]. (No3), encoded by GSTP1.
- 2.8935e-08 prot_Q99735 [extracellular] + pmet_HMR_2070 [endoplasmic reticulum] → estrone-2,3-quinone [endoplasmic reticulum] + GSH [endoplasmic reticulum]. (No4), encoded by MGST2.
- 2.8935e-08 prot_O43708 [extracellular] + pmet_HMR_2070 [endoplasmic reticulum] → estrone-2,3-quinone [endoplasmic reticulum] + GSH [endoplasmic reticulum]. (No5), encoded by GSTZ1.
- 2.8935e-08 prot_P09488 [extracellular] + pmet_HMR_2070 [endoplasmic reticulum] → estrone-2,3-quinone [endoplasmic reticulum] + GSH [endoplasmic reticulum]. (No6), encoded by GSTM1.
- 2.8935e-08 prot_O14880 [extracellular] + pmet_HMR_2070 [endoplasmic reticulum] → estrone-2,3-quinone [endoplasmic reticulum] + GSH [endoplasmic reticulum]. (No7), encoded by MGST3.
- 2.8935e-08 prot_P78417 [extracellular] + pmet_HMR_2070 [endoplasmic reticulum] → estrone-2,3-quinone [endoplasmic reticulum] + GSH [endoplasmic reticulum]. (No8), encoded by GSTO1.
- 2.8935e-08 prot_Q03013 [extracellular] + pmet_HMR_2070 [endoplasmic reticulum] → estrone-2,3-quinone [endoplasmic reticulum] + GSH [endoplasmic reticulum]. (No9), encoded by GSTM4.
- 2.8935e-08 prot_O15217 [extracellular] + pmet_HMR_2070 [endoplasmic reticulum] → estrone-2,3-quinone [endoplasmic reticulum] + GSH [endoplasmic reticulum]. (No10), encoded by GSTA4.
- 2.8935e-08 prot_Q9Y2Q3 [extracellular] + pmet_HMR_2070 [endoplasmic reticulum] → estrone-2,3-quinone [endoplasmic reticulum] + GSH [endoplasmic reticulum]. (No11), encoded by GSTK1.
- 2.8935e-08 prot_P28161 [extracellular] + pmet_HMR_2070 [endoplasmic reticulum] → estrone-2,3-quinone [endoplasmic reticulum] + GSH [endoplasmic reticulum]. (No12), encoded by GSTM2.
- 2-hydroxyestrone-1-S-glutathione → pmet_HMR_2071 in the peroxisome. (arm), encoded by MGST1 or GSTO2 or GSTP1 or MGST2 or GSTZ1 or GSTM1 or MGST3 or GSTO1 or GSTM4 or GSTA4 or GSTK1 or GSTM2.
- 2.8935e-08 prot_P10620 [extracellular] + pmet_HMR_2071 [peroxisome] → estrone-2,3-quinone [peroxisome] + GSH [peroxisome]. (No1), encoded by MGST1.
- estrone-2,3-quinone + GSH → pmet_HMR_2071_REV in the peroxisome. (reversible) (arm), encoded by MGST1 or GSTO2 or GSTP1 or MGST2 or GSTZ1 or GSTM1 or MGST3 or GSTO1 or GSTM4 or GSTA4 or GSTK1 or GSTM2.
- 2.0276e-07 prot_P10620 [extracellular] + pmet_HMR_2071_REV [peroxisome] → 2-hydroxyestrone-1-S-glutathione [peroxisome]. (reversible) (No1), encoded by MGST1.
- 2.0276e-07 prot_Q9H4Y5 [extracellular] + pmet_HMR_2071_REV [peroxisome] → 2-hydroxyestrone-1-S-glutathione [peroxisome]. (reversible) (No2), encoded by GSTO2.
- 2.0276e-07 prot_P09211 [extracellular] + pmet_HMR_2071_REV [peroxisome] → 2-hydroxyestrone-1-S-glutathione [peroxisome]. (reversible) (No3), encoded by GSTP1.
- 2.0276e-07 prot_Q99735 [extracellular] + pmet_HMR_2071_REV [peroxisome] → 2-hydroxyestrone-1-S-glutathione [peroxisome]. (reversible) (No4), encoded by MGST2.
- 2.0276e-07 prot_O43708 [extracellular] + pmet_HMR_2071_REV [peroxisome] → 2-hydroxyestrone-1-S-glutathione [peroxisome]. (reversible) (No5), encoded by GSTZ1.
- 2.0276e-07 prot_P09488 [extracellular] + pmet_HMR_2071_REV [peroxisome] → 2-hydroxyestrone-1-S-glutathione [peroxisome]. (reversible) (No6), encoded by GSTM1.
- 2.0276e-07 prot_O14880 [extracellular] + pmet_HMR_2071_REV [peroxisome] → 2-hydroxyestrone-1-S-glutathione [peroxisome]. (reversible) (No7), encoded by MGST3.
- 2.0276e-07 prot_P78417 [extracellular] + pmet_HMR_2071_REV [peroxisome] → 2-hydroxyestrone-1-S-glutathione [peroxisome]. (reversible) (No8), encoded by GSTO1.
- 2.0276e-07 prot_Q03013 [extracellular] + pmet_HMR_2071_REV [peroxisome] → 2-hydroxyestrone-1-S-glutathione [peroxisome]. (reversible) (No9), encoded by GSTM4.
- 2.0276e-07 prot_O15217 [extracellular] + pmet_HMR_2071_REV [peroxisome] → 2-hydroxyestrone-1-S-glutathione [peroxisome]. (reversible) (No10), encoded by GSTA4.
- 2.0276e-07 prot_Q9Y2Q3 [extracellular] + pmet_HMR_2071_REV [peroxisome] → 2-hydroxyestrone-1-S-glutathione [peroxisome]. (reversible) (No11), encoded by GSTK1.
- 2.0276e-07 prot_P28161 [extracellular] + pmet_HMR_2071_REV [peroxisome] → 2-hydroxyestrone-1-S-glutathione [peroxisome]. (reversible) (No12), encoded by GSTM2.
- estrone-2,3-quinone + GSH → pmet_HMR_2075_REV in the peroxisome. (reversible) (arm), encoded by MGST1 or GSTO2 or GSTP1 or MGST2 or GSTZ1 or GSTM1 or MGST3 or GSTO1 or GSTM4 or GSTA4 or GSTK1 or GSTM2.
- 2.0276e-07 prot_P10620 [extracellular] + pmet_HMR_2075_REV [peroxisome] → 2-hydroxyestrone-4-S-glutathione [peroxisome]. (reversible) (No1), encoded by MGST1.
- 2-hydroxyestrone-4-S-glutathione → pmet_HMR_2075 in the peroxisome. (arm), encoded by MGST1 or GSTO2 or GSTP1 or MGST2 or GSTZ1 or GSTM1 or MGST3 or GSTO1 or GSTM4 or GSTA4 or GSTK1 or GSTM2.
- 2.8935e-08 prot_P10620 [extracellular] + pmet_HMR_2075 [peroxisome] → estrone-2,3-quinone [peroxisome] + GSH [peroxisome]. (No1), encoded by MGST1.
- 17beta-estradiol-3,4-quinone + GSH → pmet_HMR_2098 in the peroxisome. (arm), encoded by MGST1 or GSTO2 or GSTP1 or MGST2 or GSTZ1 or GSTM1 or MGST3 or GSTO1 or GSTM4 or GSTA4 or GSTK1 or GSTM2.
- 2.0276e-07 prot_P10620 [extracellular] + pmet_HMR_2098 [peroxisome] → 4-hydroxy-17beta-estradiol-2-S-glutathione [peroxisome]. (No1), encoded by MGST1.
- 4-hydroxy-17beta-estradiol-2-S-glutathione → pmet_HMR_2098_REV in the peroxisome. (reversible) (arm), encoded by MGST1 or GSTO2 or GSTP1 or MGST2 or GSTZ1 or GSTM1 or MGST3 or GSTO1 or GSTM4 or GSTA4 or GSTK1 or GSTM2.
- 2.8935e-08 prot_P10620 [extracellular] + pmet_HMR_2098_REV [peroxisome] → 17beta-estradiol-3,4-quinone [peroxisome] + GSH [peroxisome]. (reversible) (No1), encoded by MGST1.
- 17beta-estradiol-2,3-quinone + GSH → pmet_HMR_2109 in the peroxisome. (arm), encoded by MGST1 or GSTO2 or GSTP1 or MGST2 or GSTZ1 or GSTM1 or MGST3 or GSTO1 or GSTM4 or GSTA4 or GSTK1 or GSTM2.
- 2.0276e-07 prot_P10620 [extracellular] + pmet_HMR_2109 [peroxisome] → 2-hydroxy-17beta-estradiol-4-S-glutathione [peroxisome]. (No1), encoded by MGST1.
- 2-hydroxy-17beta-estradiol-4-S-glutathione → pmet_HMR_2109_REV in the peroxisome. (reversible) (arm), encoded by MGST1 or GSTO2 or GSTP1 or MGST2 or GSTZ1 or GSTM1 or MGST3 or GSTO1 or GSTM4 or GSTA4 or GSTK1 or GSTM2.
- 2.8935e-08 prot_P10620 [extracellular] + pmet_HMR_2109_REV [peroxisome] → 17beta-estradiol-2,3-quinone [peroxisome] + GSH [peroxisome]. (reversible) (No1), encoded by MGST1.
- 17beta-estradiol-2,3-quinone + GSH → pmet_HMR_2113 in the peroxisome. (arm), encoded by MGST1 or GSTO2 or GSTP1 or MGST2 or GSTZ1 or GSTM1 or MGST3 or GSTO1 or GSTM4 or GSTA4 or GSTK1 or GSTM2.
- 2.0276e-07 prot_P10620 [extracellular] + pmet_HMR_2113 [peroxisome] → 2-hydroxy-17beta-estradiol-1-S-glutathione [peroxisome]. (No1), encoded by MGST1.
- 2-hydroxy-17beta-estradiol-1-S-glutathione → pmet_HMR_2113_REV in the peroxisome. (reversible) (arm), encoded by MGST1 or GSTO2 or GSTP1 or MGST2 or GSTZ1 or GSTM1 or MGST3 or GSTO1 or GSTM4 or GSTA4 or GSTK1 or GSTM2.
- 2.8935e-08 prot_P10620 [extracellular] + pmet_HMR_2113_REV [peroxisome] → 17beta-estradiol-2,3-quinone [peroxisome] + GSH [peroxisome]. (reversible) (No1), encoded by MGST1.
- estrone-3,4-quinone + GSH → pmet_HMR_2086_REV in the peroxisome. (reversible) (arm), encoded by MGST1 or GSTO2 or GSTP1 or MGST2 or GSTZ1 or GSTM1 or MGST3 or GSTO1 or GSTM4 or GSTA4 or GSTK1 or GSTM2.
- 2.0276e-07 prot_P10620 [extracellular] + pmet_HMR_2086_REV [peroxisome] → 4-hydroxyestrone-2-S-glutathione [peroxisome]. (reversible) (No1), encoded by MGST1.
- 4-hydroxyestrone-2-S-glutathione → pmet_HMR_2086 in the peroxisome. (arm), encoded by MGST1 or GSTO2 or GSTP1 or MGST2 or GSTZ1 or GSTM1 or MGST3 or GSTO1 or GSTM4 or GSTA4 or GSTK1 or GSTM2.
- 2.8935e-08 prot_P10620 [extracellular] + pmet_HMR_2086 [peroxisome] → estrone-3,4-quinone [peroxisome] + GSH [peroxisome]. (No1), encoded by MGST1.
- 2.8935e-08 prot_Q9H4Y5 [extracellular] + pmet_HMR_2086 [peroxisome] → estrone-3,4-quinone [peroxisome] + GSH [peroxisome]. (No2), encoded by GSTO2.
- 2.8935e-08 prot_P09211 [extracellular] + pmet_HMR_2086 [peroxisome] → estrone-3,4-quinone [peroxisome] + GSH [peroxisome]. (No3), encoded by GSTP1.
- 2.8935e-08 prot_Q99735 [extracellular] + pmet_HMR_2086 [peroxisome] → estrone-3,4-quinone [peroxisome] + GSH [peroxisome]. (No4), encoded by MGST2.
- 2.8935e-08 prot_O43708 [extracellular] + pmet_HMR_2086 [peroxisome] → estrone-3,4-quinone [peroxisome] + GSH [peroxisome]. (No5), encoded by GSTZ1.
- 2.8935e-08 prot_P09488 [extracellular] + pmet_HMR_2086 [peroxisome] → estrone-3,4-quinone [peroxisome] + GSH [peroxisome]. (No6), encoded by GSTM1.
- 2.8935e-08 prot_O14880 [extracellular] + pmet_HMR_2086 [peroxisome] → estrone-3,4-quinone [peroxisome] + GSH [peroxisome]. (No7), encoded by MGST3.
- 2.8935e-08 prot_P78417 [extracellular] + pmet_HMR_2086 [peroxisome] → estrone-3,4-quinone [peroxisome] + GSH [peroxisome]. (No8), encoded by GSTO1.
- 2.8935e-08 prot_Q03013 [extracellular] + pmet_HMR_2086 [peroxisome] → estrone-3,4-quinone [peroxisome] + GSH [peroxisome]. (No9), encoded by GSTM4.
- 2.8935e-08 prot_O15217 [extracellular] + pmet_HMR_2086 [peroxisome] → estrone-3,4-quinone [peroxisome] + GSH [peroxisome]. (No10), encoded by GSTA4.
- 2.8935e-08 prot_Q9Y2Q3 [extracellular] + pmet_HMR_2086 [peroxisome] → estrone-3,4-quinone [peroxisome] + GSH [peroxisome]. (No11), encoded by GSTK1.
- 2.8935e-08 prot_P28161 [extracellular] + pmet_HMR_2086 [peroxisome] → estrone-3,4-quinone [peroxisome] + GSH [peroxisome]. (No12), encoded by GSTM2.
- 2.0276e-07 prot_Q9H4Y5 [extracellular] + pmet_HMR_2086_REV [peroxisome] → 4-hydroxyestrone-2-S-glutathione [peroxisome]. (reversible) (No2), encoded by GSTO2.
- 2.0276e-07 prot_P09211 [extracellular] + pmet_HMR_2086_REV [peroxisome] → 4-hydroxyestrone-2-S-glutathione [peroxisome]. (reversible) (No3), encoded by GSTP1.
- 2.0276e-07 prot_Q99735 [extracellular] + pmet_HMR_2086_REV [peroxisome] → 4-hydroxyestrone-2-S-glutathione [peroxisome]. (reversible) (No4), encoded by MGST2.
- 2.0276e-07 prot_O43708 [extracellular] + pmet_HMR_2086_REV [peroxisome] → 4-hydroxyestrone-2-S-glutathione [peroxisome]. (reversible) (No5), encoded by GSTZ1.
- 2.0276e-07 prot_P09488 [extracellular] + pmet_HMR_2086_REV [peroxisome] → 4-hydroxyestrone-2-S-glutathione [peroxisome]. (reversible) (No6), encoded by GSTM1.
- 2.0276e-07 prot_O14880 [extracellular] + pmet_HMR_2086_REV [peroxisome] → 4-hydroxyestrone-2-S-glutathione [peroxisome]. (reversible) (No7), encoded by MGST3.
- 2.0276e-07 prot_P78417 [extracellular] + pmet_HMR_2086_REV [peroxisome] → 4-hydroxyestrone-2-S-glutathione [peroxisome]. (reversible) (No8), encoded by GSTO1.
- 2.0276e-07 prot_Q03013 [extracellular] + pmet_HMR_2086_REV [peroxisome] → 4-hydroxyestrone-2-S-glutathione [peroxisome]. (reversible) (No9), encoded by GSTM4.
- 2.0276e-07 prot_O15217 [extracellular] + pmet_HMR_2086_REV [peroxisome] → 4-hydroxyestrone-2-S-glutathione [peroxisome]. (reversible) (No10), encoded by GSTA4.
- 2.0276e-07 prot_Q9Y2Q3 [extracellular] + pmet_HMR_2086_REV [peroxisome] → 4-hydroxyestrone-2-S-glutathione [peroxisome]. (reversible) (No11), encoded by GSTK1.
- 2.0276e-07 prot_P28161 [extracellular] + pmet_HMR_2086_REV [peroxisome] → 4-hydroxyestrone-2-S-glutathione [peroxisome]. (reversible) (No12), encoded by GSTM2.
- 2.8935e-08 prot_Q9H4Y5 [extracellular] + pmet_HMR_2113_REV [peroxisome] → 17beta-estradiol-2,3-quinone [peroxisome] + GSH [peroxisome]. (reversible) (No2), encoded by GSTO2.
- 2.8935e-08 prot_P09211 [extracellular] + pmet_HMR_2113_REV [peroxisome] → 17beta-estradiol-2,3-quinone [peroxisome] + GSH [peroxisome]. (reversible) (No3), encoded by GSTP1.
- 2.8935e-08 prot_Q99735 [extracellular] + pmet_HMR_2113_REV [peroxisome] → 17beta-estradiol-2,3-quinone [peroxisome] + GSH [peroxisome]. (reversible) (No4), encoded by MGST2.
- 2.8935e-08 prot_O43708 [extracellular] + pmet_HMR_2113_REV [peroxisome] → 17beta-estradiol-2,3-quinone [peroxisome] + GSH [peroxisome]. (reversible) (No5), encoded by GSTZ1.
- 2.8935e-08 prot_P09488 [extracellular] + pmet_HMR_2113_REV [peroxisome] → 17beta-estradiol-2,3-quinone [peroxisome] + GSH [peroxisome]. (reversible) (No6), encoded by GSTM1.
- 2.8935e-08 prot_O14880 [extracellular] + pmet_HMR_2113_REV [peroxisome] → 17beta-estradiol-2,3-quinone [peroxisome] + GSH [peroxisome]. (reversible) (No7), encoded by MGST3.
- 2.8935e-08 prot_P78417 [extracellular] + pmet_HMR_2113_REV [peroxisome] → 17beta-estradiol-2,3-quinone [peroxisome] + GSH [peroxisome]. (reversible) (No8), encoded by GSTO1.
- 2.8935e-08 prot_Q03013 [extracellular] + pmet_HMR_2113_REV [peroxisome] → 17beta-estradiol-2,3-quinone [peroxisome] + GSH [peroxisome]. (reversible) (No9), encoded by GSTM4.
- 2.8935e-08 prot_O15217 [extracellular] + pmet_HMR_2113_REV [peroxisome] → 17beta-estradiol-2,3-quinone [peroxisome] + GSH [peroxisome]. (reversible) (No10), encoded by GSTA4.
- 2.8935e-08 prot_Q9Y2Q3 [extracellular] + pmet_HMR_2113_REV [peroxisome] → 17beta-estradiol-2,3-quinone [peroxisome] + GSH [peroxisome]. (reversible) (No11), encoded by GSTK1.
- 2.8935e-08 prot_P28161 [extracellular] + pmet_HMR_2113_REV [peroxisome] → 17beta-estradiol-2,3-quinone [peroxisome] + GSH [peroxisome]. (reversible) (No12), encoded by GSTM2.
- 2.0276e-07 prot_Q9H4Y5 [extracellular] + pmet_HMR_2113 [peroxisome] → 2-hydroxy-17beta-estradiol-1-S-glutathione [peroxisome]. (No2), encoded by GSTO2.
- 2.0276e-07 prot_P09211 [extracellular] + pmet_HMR_2113 [peroxisome] → 2-hydroxy-17beta-estradiol-1-S-glutathione [peroxisome]. (No3), encoded by GSTP1.
- 2.0276e-07 prot_Q99735 [extracellular] + pmet_HMR_2113 [peroxisome] → 2-hydroxy-17beta-estradiol-1-S-glutathione [peroxisome]. (No4), encoded by MGST2.
- 2.0276e-07 prot_O43708 [extracellular] + pmet_HMR_2113 [peroxisome] → 2-hydroxy-17beta-estradiol-1-S-glutathione [peroxisome]. (No5), encoded by GSTZ1.
- 2.0276e-07 prot_P09488 [extracellular] + pmet_HMR_2113 [peroxisome] → 2-hydroxy-17beta-estradiol-1-S-glutathione [peroxisome]. (No6), encoded by GSTM1.
- 2.0276e-07 prot_O14880 [extracellular] + pmet_HMR_2113 [peroxisome] → 2-hydroxy-17beta-estradiol-1-S-glutathione [peroxisome]. (No7), encoded by MGST3.
- 2.0276e-07 prot_P78417 [extracellular] + pmet_HMR_2113 [peroxisome] → 2-hydroxy-17beta-estradiol-1-S-glutathione [peroxisome]. (No8), encoded by GSTO1.
- 2.0276e-07 prot_Q03013 [extracellular] + pmet_HMR_2113 [peroxisome] → 2-hydroxy-17beta-estradiol-1-S-glutathione [peroxisome]. (No9), encoded by GSTM4.
- 2.0276e-07 prot_O15217 [extracellular] + pmet_HMR_2113 [peroxisome] → 2-hydroxy-17beta-estradiol-1-S-glutathione [peroxisome]. (No10), encoded by GSTA4.
- 2.0276e-07 prot_Q9Y2Q3 [extracellular] + pmet_HMR_2113 [peroxisome] → 2-hydroxy-17beta-estradiol-1-S-glutathione [peroxisome]. (No11), encoded by GSTK1.
- 2.0276e-07 prot_P28161 [extracellular] + pmet_HMR_2113 [peroxisome] → 2-hydroxy-17beta-estradiol-1-S-glutathione [peroxisome]. (No12), encoded by GSTM2.
- 2.8935e-08 prot_Q9H4Y5 [extracellular] + pmet_HMR_2109_REV [peroxisome] → 17beta-estradiol-2,3-quinone [peroxisome] + GSH [peroxisome]. (reversible) (No2), encoded by GSTO2.
- 2.8935e-08 prot_P09211 [extracellular] + pmet_HMR_2109_REV [peroxisome] → 17beta-estradiol-2,3-quinone [peroxisome] + GSH [peroxisome]. (reversible) (No3), encoded by GSTP1.
- 2.8935e-08 prot_Q99735 [extracellular] + pmet_HMR_2109_REV [peroxisome] → 17beta-estradiol-2,3-quinone [peroxisome] + GSH [peroxisome]. (reversible) (No4), encoded by MGST2.
- 2.8935e-08 prot_O43708 [extracellular] + pmet_HMR_2109_REV [peroxisome] → 17beta-estradiol-2,3-quinone [peroxisome] + GSH [peroxisome]. (reversible) (No5), encoded by GSTZ1.
- 2.8935e-08 prot_P09488 [extracellular] + pmet_HMR_2109_REV [peroxisome] → 17beta-estradiol-2,3-quinone [peroxisome] + GSH [peroxisome]. (reversible) (No6), encoded by GSTM1.
- 2.8935e-08 prot_O14880 [extracellular] + pmet_HMR_2109_REV [peroxisome] → 17beta-estradiol-2,3-quinone [peroxisome] + GSH [peroxisome]. (reversible) (No7), encoded by MGST3.
- 2.8935e-08 prot_P78417 [extracellular] + pmet_HMR_2109_REV [peroxisome] → 17beta-estradiol-2,3-quinone [peroxisome] + GSH [peroxisome]. (reversible) (No8), encoded by GSTO1.
- 2.8935e-08 prot_Q03013 [extracellular] + pmet_HMR_2109_REV [peroxisome] → 17beta-estradiol-2,3-quinone [peroxisome] + GSH [peroxisome]. (reversible) (No9), encoded by GSTM4.
- 2.8935e-08 prot_O15217 [extracellular] + pmet_HMR_2109_REV [peroxisome] → 17beta-estradiol-2,3-quinone [peroxisome] + GSH [peroxisome]. (reversible) (No10), encoded by GSTA4.
- 2.8935e-08 prot_Q9Y2Q3 [extracellular] + pmet_HMR_2109_REV [peroxisome] → 17beta-estradiol-2,3-quinone [peroxisome] + GSH [peroxisome]. (reversible) (No11), encoded by GSTK1.
- 2.8935e-08 prot_P28161 [extracellular] + pmet_HMR_2109_REV [peroxisome] → 17beta-estradiol-2,3-quinone [peroxisome] + GSH [peroxisome]. (reversible) (No12), encoded by GSTM2.
- 2.0276e-07 prot_Q9H4Y5 [extracellular] + pmet_HMR_2109 [peroxisome] → 2-hydroxy-17beta-estradiol-4-S-glutathione [peroxisome]. (No2), encoded by GSTO2.
- 2.0276e-07 prot_P09211 [extracellular] + pmet_HMR_2109 [peroxisome] → 2-hydroxy-17beta-estradiol-4-S-glutathione [peroxisome]. (No3), encoded by GSTP1.
- 2.0276e-07 prot_Q99735 [extracellular] + pmet_HMR_2109 [peroxisome] → 2-hydroxy-17beta-estradiol-4-S-glutathione [peroxisome]. (No4), encoded by MGST2.
- 2.0276e-07 prot_O43708 [extracellular] + pmet_HMR_2109 [peroxisome] → 2-hydroxy-17beta-estradiol-4-S-glutathione [peroxisome]. (No5), encoded by GSTZ1.
- 2.0276e-07 prot_P09488 [extracellular] + pmet_HMR_2109 [peroxisome] → 2-hydroxy-17beta-estradiol-4-S-glutathione [peroxisome]. (No6), encoded by GSTM1.
- 2.0276e-07 prot_O14880 [extracellular] + pmet_HMR_2109 [peroxisome] → 2-hydroxy-17beta-estradiol-4-S-glutathione [peroxisome]. (No7), encoded by MGST3.
- 2.0276e-07 prot_P78417 [extracellular] + pmet_HMR_2109 [peroxisome] → 2-hydroxy-17beta-estradiol-4-S-glutathione [peroxisome]. (No8), encoded by GSTO1.
- 2.0276e-07 prot_Q03013 [extracellular] + pmet_HMR_2109 [peroxisome] → 2-hydroxy-17beta-estradiol-4-S-glutathione [peroxisome]. (No9), encoded by GSTM4.
- 2.0276e-07 prot_O15217 [extracellular] + pmet_HMR_2109 [peroxisome] → 2-hydroxy-17beta-estradiol-4-S-glutathione [peroxisome]. (No10), encoded by GSTA4.
- 2.0276e-07 prot_Q9Y2Q3 [extracellular] + pmet_HMR_2109 [peroxisome] → 2-hydroxy-17beta-estradiol-4-S-glutathione [peroxisome]. (No11), encoded by GSTK1.
- 2.0276e-07 prot_P28161 [extracellular] + pmet_HMR_2109 [peroxisome] → 2-hydroxy-17beta-estradiol-4-S-glutathione [peroxisome]. (No12), encoded by GSTM2.
- 2.8935e-08 prot_Q9H4Y5 [extracellular] + pmet_HMR_2098_REV [peroxisome] → 17beta-estradiol-3,4-quinone [peroxisome] + GSH [peroxisome]. (reversible) (No2), encoded by GSTO2.
- 2.8935e-08 prot_P09211 [extracellular] + pmet_HMR_2098_REV [peroxisome] → 17beta-estradiol-3,4-quinone [peroxisome] + GSH [peroxisome]. (reversible) (No3), encoded by GSTP1.
- 2.8935e-08 prot_Q99735 [extracellular] + pmet_HMR_2098_REV [peroxisome] → 17beta-estradiol-3,4-quinone [peroxisome] + GSH [peroxisome]. (reversible) (No4), encoded by MGST2.
- 2.8935e-08 prot_O43708 [extracellular] + pmet_HMR_2098_REV [peroxisome] → 17beta-estradiol-3,4-quinone [peroxisome] + GSH [peroxisome]. (reversible) (No5), encoded by GSTZ1.
- 2.8935e-08 prot_P09488 [extracellular] + pmet_HMR_2098_REV [peroxisome] → 17beta-estradiol-3,4-quinone [peroxisome] + GSH [peroxisome]. (reversible) (No6), encoded by GSTM1.
- 2.8935e-08 prot_O14880 [extracellular] + pmet_HMR_2098_REV [peroxisome] → 17beta-estradiol-3,4-quinone [peroxisome] + GSH [peroxisome]. (reversible) (No7), encoded by MGST3.
- 2.8935e-08 prot_P78417 [extracellular] + pmet_HMR_2098_REV [peroxisome] → 17beta-estradiol-3,4-quinone [peroxisome] + GSH [peroxisome]. (reversible) (No8), encoded by GSTO1.
- 2.8935e-08 prot_Q03013 [extracellular] + pmet_HMR_2098_REV [peroxisome] → 17beta-estradiol-3,4-quinone [peroxisome] + GSH [peroxisome]. (reversible) (No9), encoded by GSTM4.
- 2.8935e-08 prot_O15217 [extracellular] + pmet_HMR_2098_REV [peroxisome] → 17beta-estradiol-3,4-quinone [peroxisome] + GSH [peroxisome]. (reversible) (No10), encoded by GSTA4.
- 2.8935e-08 prot_Q9Y2Q3 [extracellular] + pmet_HMR_2098_REV [peroxisome] → 17beta-estradiol-3,4-quinone [peroxisome] + GSH [peroxisome]. (reversible) (No11), encoded by GSTK1.
- 2.8935e-08 prot_P28161 [extracellular] + pmet_HMR_2098_REV [peroxisome] → 17beta-estradiol-3,4-quinone [peroxisome] + GSH [peroxisome]. (reversible) (No12), encoded by GSTM2.
- 2.0276e-07 prot_Q9H4Y5 [extracellular] + pmet_HMR_2098 [peroxisome] → 4-hydroxy-17beta-estradiol-2-S-glutathione [peroxisome]. (No2), encoded by GSTO2.
- 2.0276e-07 prot_P09211 [extracellular] + pmet_HMR_2098 [peroxisome] → 4-hydroxy-17beta-estradiol-2-S-glutathione [peroxisome]. (No3), encoded by GSTP1.
- 2.0276e-07 prot_Q99735 [extracellular] + pmet_HMR_2098 [peroxisome] → 4-hydroxy-17beta-estradiol-2-S-glutathione [peroxisome]. (No4), encoded by MGST2.
- 2.0276e-07 prot_O43708 [extracellular] + pmet_HMR_2098 [peroxisome] → 4-hydroxy-17beta-estradiol-2-S-glutathione [peroxisome]. (No5), encoded by GSTZ1.
- 2.0276e-07 prot_P09488 [extracellular] + pmet_HMR_2098 [peroxisome] → 4-hydroxy-17beta-estradiol-2-S-glutathione [peroxisome]. (No6), encoded by GSTM1.
- 2.0276e-07 prot_O14880 [extracellular] + pmet_HMR_2098 [peroxisome] → 4-hydroxy-17beta-estradiol-2-S-glutathione [peroxisome]. (No7), encoded by MGST3.
- 2.0276e-07 prot_P78417 [extracellular] + pmet_HMR_2098 [peroxisome] → 4-hydroxy-17beta-estradiol-2-S-glutathione [peroxisome]. (No8), encoded by GSTO1.
- 2.0276e-07 prot_Q03013 [extracellular] + pmet_HMR_2098 [peroxisome] → 4-hydroxy-17beta-estradiol-2-S-glutathione [peroxisome]. (No9), encoded by GSTM4.
- 2.0276e-07 prot_O15217 [extracellular] + pmet_HMR_2098 [peroxisome] → 4-hydroxy-17beta-estradiol-2-S-glutathione [peroxisome]. (No10), encoded by GSTA4.
- 2.0276e-07 prot_Q9Y2Q3 [extracellular] + pmet_HMR_2098 [peroxisome] → 4-hydroxy-17beta-estradiol-2-S-glutathione [peroxisome]. (No11), encoded by GSTK1.
- 2.0276e-07 prot_P28161 [extracellular] + pmet_HMR_2098 [peroxisome] → 4-hydroxy-17beta-estradiol-2-S-glutathione [peroxisome]. (No12), encoded by GSTM2.
- 2.8935e-08 prot_Q9H4Y5 [extracellular] + pmet_HMR_2075 [peroxisome] → estrone-2,3-quinone [peroxisome] + GSH [peroxisome]. (No2), encoded by GSTO2.
- 2.8935e-08 prot_P09211 [extracellular] + pmet_HMR_2075 [peroxisome] → estrone-2,3-quinone [peroxisome] + GSH [peroxisome]. (No3), encoded by GSTP1.
- 2.8935e-08 prot_Q99735 [extracellular] + pmet_HMR_2075 [peroxisome] → estrone-2,3-quinone [peroxisome] + GSH [peroxisome]. (No4), encoded by MGST2.
- 2.8935e-08 prot_O43708 [extracellular] + pmet_HMR_2075 [peroxisome] → estrone-2,3-quinone [peroxisome] + GSH [peroxisome]. (No5), encoded by GSTZ1.
- 2.8935e-08 prot_P09488 [extracellular] + pmet_HMR_2075 [peroxisome] → estrone-2,3-quinone [peroxisome] + GSH [peroxisome]. (No6), encoded by GSTM1.
- 2.8935e-08 prot_O14880 [extracellular] + pmet_HMR_2075 [peroxisome] → estrone-2,3-quinone [peroxisome] + GSH [peroxisome]. (No7), encoded by MGST3.
- 2.8935e-08 prot_P78417 [extracellular] + pmet_HMR_2075 [peroxisome] → estrone-2,3-quinone [peroxisome] + GSH [peroxisome]. (No8), encoded by GSTO1.
- 2.8935e-08 prot_Q03013 [extracellular] + pmet_HMR_2075 [peroxisome] → estrone-2,3-quinone [peroxisome] + GSH [peroxisome]. (No9), encoded by GSTM4.
- 2.8935e-08 prot_O15217 [extracellular] + pmet_HMR_2075 [peroxisome] → estrone-2,3-quinone [peroxisome] + GSH [peroxisome]. (No10), encoded by GSTA4.
- 2.8935e-08 prot_Q9Y2Q3 [extracellular] + pmet_HMR_2075 [peroxisome] → estrone-2,3-quinone [peroxisome] + GSH [peroxisome]. (No11), encoded by GSTK1.
- 2.8935e-08 prot_P28161 [extracellular] + pmet_HMR_2075 [peroxisome] → estrone-2,3-quinone [peroxisome] + GSH [peroxisome]. (No12), encoded by GSTM2.
- 2.0276e-07 prot_Q9H4Y5 [extracellular] + pmet_HMR_2075_REV [peroxisome] → 2-hydroxyestrone-4-S-glutathione [peroxisome]. (reversible) (No2), encoded by GSTO2.
- 2.0276e-07 prot_P09211 [extracellular] + pmet_HMR_2075_REV [peroxisome] → 2-hydroxyestrone-4-S-glutathione [peroxisome]. (reversible) (No3), encoded by GSTP1.
- 2.0276e-07 prot_Q99735 [extracellular] + pmet_HMR_2075_REV [peroxisome] → 2-hydroxyestrone-4-S-glutathione [peroxisome]. (reversible) (No4), encoded by MGST2.
- 2.0276e-07 prot_O43708 [extracellular] + pmet_HMR_2075_REV [peroxisome] → 2-hydroxyestrone-4-S-glutathione [peroxisome]. (reversible) (No5), encoded by GSTZ1.
- 2.0276e-07 prot_P09488 [extracellular] + pmet_HMR_2075_REV [peroxisome] → 2-hydroxyestrone-4-S-glutathione [peroxisome]. (reversible) (No6), encoded by GSTM1.
- 2.0276e-07 prot_O14880 [extracellular] + pmet_HMR_2075_REV [peroxisome] → 2-hydroxyestrone-4-S-glutathione [peroxisome]. (reversible) (No7), encoded by MGST3.
- 2.0276e-07 prot_P78417 [extracellular] + pmet_HMR_2075_REV [peroxisome] → 2-hydroxyestrone-4-S-glutathione [peroxisome]. (reversible) (No8), encoded by GSTO1.
- 2.0276e-07 prot_Q03013 [extracellular] + pmet_HMR_2075_REV [peroxisome] → 2-hydroxyestrone-4-S-glutathione [peroxisome]. (reversible) (No9), encoded by GSTM4.
- 2.0276e-07 prot_O15217 [extracellular] + pmet_HMR_2075_REV [peroxisome] → 2-hydroxyestrone-4-S-glutathione [peroxisome]. (reversible) (No10), encoded by GSTA4.
- 2.0276e-07 prot_Q9Y2Q3 [extracellular] + pmet_HMR_2075_REV [peroxisome] → 2-hydroxyestrone-4-S-glutathione [peroxisome]. (reversible) (No11), encoded by GSTK1.
- 2.0276e-07 prot_P28161 [extracellular] + pmet_HMR_2075_REV [peroxisome] → 2-hydroxyestrone-4-S-glutathione [peroxisome]. (reversible) (No12), encoded by GSTM2.
- 2.8935e-08 prot_Q9H4Y5 [extracellular] + pmet_HMR_2071 [peroxisome] → estrone-2,3-quinone [peroxisome] + GSH [peroxisome]. (No2), encoded by GSTO2.
- 2.8935e-08 prot_P09211 [extracellular] + pmet_HMR_2071 [peroxisome] → estrone-2,3-quinone [peroxisome] + GSH [peroxisome]. (No3), encoded by GSTP1.
- 2.8935e-08 prot_Q99735 [extracellular] + pmet_HMR_2071 [peroxisome] → estrone-2,3-quinone [peroxisome] + GSH [peroxisome]. (No4), encoded by MGST2.
- 2.8935e-08 prot_O43708 [extracellular] + pmet_HMR_2071 [peroxisome] → estrone-2,3-quinone [peroxisome] + GSH [peroxisome]. (No5), encoded by GSTZ1.
- 2.8935e-08 prot_P09488 [extracellular] + pmet_HMR_2071 [peroxisome] → estrone-2,3-quinone [peroxisome] + GSH [peroxisome]. (No6), encoded by GSTM1.
- 2.8935e-08 prot_O14880 [extracellular] + pmet_HMR_2071 [peroxisome] → estrone-2,3-quinone [peroxisome] + GSH [peroxisome]. (No7), encoded by MGST3.
- 2.8935e-08 prot_P78417 [extracellular] + pmet_HMR_2071 [peroxisome] → estrone-2,3-quinone [peroxisome] + GSH [peroxisome]. (No8), encoded by GSTO1.
- 2.8935e-08 prot_Q03013 [extracellular] + pmet_HMR_2071 [peroxisome] → estrone-2,3-quinone [peroxisome] + GSH [peroxisome]. (No9), encoded by GSTM4.
- 2.8935e-08 prot_O15217 [extracellular] + pmet_HMR_2071 [peroxisome] → estrone-2,3-quinone [peroxisome] + GSH [peroxisome]. (No10), encoded by GSTA4.
- 2.8935e-08 prot_Q9Y2Q3 [extracellular] + pmet_HMR_2071 [peroxisome] → estrone-2,3-quinone [peroxisome] + GSH [peroxisome]. (No11), encoded by GSTK1.
- 2.8935e-08 prot_P28161 [extracellular] + pmet_HMR_2071 [peroxisome] → estrone-2,3-quinone [peroxisome] + GSH [peroxisome]. (No12), encoded by GSTM2.
- 4-hydroxyestrone + H2O2 → pmet_HMR_2078 in the endoplasmic reticulum. (arm), encoded by TPO or PRDX6.
- 8.0283e-06 prot_P07202 [extracellular] + pmet_HMR_2078 [endoplasmic reticulum] → estrone-3,4-semiquinone [endoplasmic reticulum] + 2 H+ [endoplasmic reticulum] + H2O [endoplasmic reticulum]. (No1), encoded by TPO.
- estrone-3,4-semiquinone + 2 H+ + H2O → pmet_HMR_2078_REV in the endoplasmic reticulum. (reversible) (arm), encoded by TPO or PRDX6.
- 8.0283e-06 prot_P07202 [extracellular] + pmet_HMR_2078_REV [endoplasmic reticulum] → 4-hydroxyestrone [endoplasmic reticulum] + H2O2 [endoplasmic reticulum]. (reversible) (No1), encoded by TPO.
- 1.3275e-08 prot_P30041 [extracellular] + pmet_HMR_2078_REV [endoplasmic reticulum] → 4-hydroxyestrone [endoplasmic reticulum] + H2O2 [endoplasmic reticulum]. (reversible) (No2), encoded by PRDX6.
- 2.9026e-07 prot_P30041 [extracellular] + pmet_HMR_2078 [endoplasmic reticulum] → estrone-3,4-semiquinone [endoplasmic reticulum] + 2 H+ [endoplasmic reticulum] + H2O [endoplasmic reticulum]. (No2), encoded by PRDX6.
- 17beta-estradiol-3,4-semiquinone + 2 H2O → pmet_HMR_2089 in the lysosome. (arm), encoded by TPO or PRDX6.
- 8.0283e-06 prot_P07202 [extracellular] + pmet_HMR_2089 [lysosome] → 4-hydroxy-17beta-estradiol [lysosome] + H2O2 [lysosome]. (No1), encoded by TPO.
- 4-hydroxy-17beta-estradiol + H2O2 → pmet_HMR_2089_REV in the lysosome. (reversible) (arm), encoded by TPO or PRDX6.
- 8.0283e-06 prot_P07202 [extracellular] + pmet_HMR_2089_REV [lysosome] → 17beta-estradiol-3,4-semiquinone [lysosome] + 2 H2O [lysosome]. (reversible) (No1), encoded by TPO.
- 2.9026e-07 prot_P30041 [extracellular] + pmet_HMR_2089_REV [lysosome] → 17beta-estradiol-3,4-semiquinone [lysosome] + 2 H2O [lysosome]. (reversible) (No2), encoded by PRDX6.
- 1.3275e-08 prot_P30041 [extracellular] + pmet_HMR_2089 [lysosome] → 4-hydroxy-17beta-estradiol [lysosome] + H2O2 [lysosome]. (No2), encoded by PRDX6.
- 17beta-estradiol-2,3-semiquinone + 2 H+ + H2O → pmet_HMR_2100 in the lysosome. (arm), encoded by TPO or PRDX6.
- 8.0283e-06 prot_P07202 [extracellular] + pmet_HMR_2100 [lysosome] → 2-hydroxyestradiol-17beta [lysosome] + H2O2 [lysosome]. (No1), encoded by TPO.
- 2-hydroxyestradiol-17beta + H2O2 → pmet_HMR_2100_REV in the lysosome. (reversible) (arm), encoded by TPO or PRDX6.
- 8.0283e-06 prot_P07202 [extracellular] + pmet_HMR_2100_REV [lysosome] → 17beta-estradiol-2,3-semiquinone [lysosome] + 2 H+ [lysosome] + H2O [lysosome]. (reversible) (No1), encoded by TPO.
- 2.9026e-07 prot_P30041 [extracellular] + pmet_HMR_2100_REV [lysosome] → 17beta-estradiol-2,3-semiquinone [lysosome] + 2 H+ [lysosome] + H2O [lysosome]. (reversible) (No2), encoded by PRDX6.
- 1.3275e-08 prot_P30041 [extracellular] + pmet_HMR_2100 [lysosome] → 2-hydroxyestradiol-17beta [lysosome] + H2O2 [lysosome]. (No2), encoded by PRDX6.

Subsystem: Estrogen metabolism